Valine, leucine, and isoleucine metabolism in Propionibacterium acidipropionici ATCC 4875
Subsystem of AGORA 1.03 Propionibacterium acidipropionici ATCC 4875, a genome-scale metabolic model of Propionibacterium acidipropionici ATCC 4875. It holds 34 reactions and 24 genes.

1. 3-hydroxyisobutyryl-CoA hydrolase, EC 3.1.2.4
   (S)-3-Hydroxyisobutyryl-CoA + Water -> 3-hydroxy-2-methylpropanoate + Coenzyme A + proton  (cytosol)
   Genes: g.25121.CDS.2799 or g.25121.CDS.2799

2. 3 hydroxyisobutyrate dehydrogenase
   3-hydroxy-2-methylpropanoate + Nicotinamide adenine dinucleotide -> 2-methyl-3-oxopropanoate + proton + Nicotinamide adenine dinucleotide - reduced  (cytosol)
   Genes: g.25121.CDS.26

3. methylmalonate-semialdehyde dehydrogenase, EC 1.2.1.27
   2-methyl-3-oxopropanoate + Coenzyme A + Nicotinamide adenine dinucleotide -> carbon dioxide + Nicotinamide adenine dinucleotide - reduced + Propanoyl-CoA  (cytosol)
   Genes: g.25121.CDS.929 or g.25121.CDS.3225

4. 3-methylbutanoyl-CoA:enzyme N6-(dihydrolipoyl)lysine
   dihydrolipoamide + Isovaleryl-CoA <-> S-(2-Methylbutanoyl)-dihydrolipoamide + Coenzyme A  (cytosol)
   Genes: g.25121.CDS.1066

5. (S)-2-methylbutanoyl-CoA:enzyme N6-(dihydrolipoyl)lysine S-(2-methylbutanoyl)transferase
   2-methylbutanoyl-CoA(4-) + dihydrolipoamide <-> S-(2-Methylbutanoyl)-dihydrolipoamide + Coenzyme A  (cytosol)
   Genes: g.25121.CDS.1066

6. 3-Methylbutanoyl-CoA:(acceptor) 2,3-oxidoreductase
   Flavin adenine dinucleotide oxidized + Isovaleryl-CoA <-> 3-methylbut-2-enoyl-CoA(4-) + Flavin adenine dinucleotide reduced  (cytosol)
   Genes: g.25121.CDS.920

7. dihydroxy-acid dehydratase (2,3-dihydroxy-3-methylbutanoate), EC 4.2.1.9
   (R)-2,3-Dihydroxy-3-methylbutanoate -> 3-methyl-2-oxobutanoate + Water  (cytosol)
   Genes: 1171373.8.peg.2737

8. 3-methyl-2-oxobutanoate synthase
   3-Carboxy-3-hydroxy-4-methylpentanoate + Coenzyme A + proton <-> 3-methyl-2-oxobutanoate + Acetyl-CoA + Water  (cytosol)
   Genes: 1171373.8.peg.1429

9. 2-oxoisovalerate dehydrogenase (acylating; 3-methyl-2-oxobutanoate), EC 1.2.1.25
   3-methyl-2-oxobutanoate + Coenzyme A + Nicotinamide adenine dinucleotide -> carbon dioxide + isobutyryl-CoA(4-) + Nicotinamide adenine dinucleotide - reduced  (cytosol)

10. 2-methylpropanoyl-coa[c]:enzyme N6-(dihydrolipoyl)lysine
   dihydrolipoamide + isobutyryl-CoA(4-) <-> S-(2-Methylpropanoyl)-dihydrolipoamide + Coenzyme A  (cytosol)
   Genes: g.25121.CDS.1066

11. Valine Transaminase, EC 2.6.1.42, 2.6.1.6
   2-Oxoglutarate + L-valine <-> 3-methyl-2-oxobutanoate + L-glutamate(1-)  (cytosol)
   Genes: 1171373.8.peg.2035

12. Isoleucine Transaminase, EC 2.6.1.42
   2-Oxoglutarate + L-isoleucine <-> 3-methyl-2-oxopentanoate + L-glutamate(1-)  (cytosol)
   Genes: 1171373.8.peg.2035

13. 2-oxoisovalerate dehydrogenase (acylating; 3-methyl-2-oxopentanoate), EC 1.2.1, 1.2.1.25
   3-methyl-2-oxopentanoate + Coenzyme A + Nicotinamide adenine dinucleotide -> 2-methylbutanoyl-CoA(4-) + carbon dioxide + Nicotinamide adenine dinucleotide - reduced  (cytosol)
   Genes: unknown gene

14. Leucine Transaminase, EC 2.6.1.42, 2.6.1.6, 2.6.1.67
   2-Oxoglutarate + L-leucine <-> 4-methyl-2-oxopentanoate + L-glutamate(1-)  (cytosol)
   Genes: 1171373.8.peg.2035

15. citramalate synthase
   Acetyl-CoA + Water + pyruvate -> (R)-2-Methylmalate + Coenzyme A + proton  (cytosol)
   Genes: 1171373.8.peg.2034

16. 3-isopropylmalate dehydrogenase (EC 1.1.1.85)
   3-Carboxy-2-hydroxy-4-methylpentanoate + Nicotinamide adenine dinucleotide <-> 3-Carboxy-4-methyl-2-oxopentanoate + proton + Nicotinamide adenine dinucleotide - reduced  (cytosol)
   Genes: 1171373.8.peg.2036

17. 2-Oxo-4-methyl-3-carboxypentanoate decarboxylation, EC 1.1.1.85
   3-Carboxy-4-methyl-2-oxopentanoate + proton -> 4-methyl-2-oxopentanoate + carbon dioxide  (cytosol)
   Genes: g.25121.CDS.2553

18. 3-isopropylmalate dehydratase, EC 4.2.1.33
   3-Carboxy-2-hydroxy-4-methylpentanoate <-> 2-Isopropylmaleate + Water  (cytosol)
   Genes: 1171373.8.peg.2028 or 1171373.8.peg.2029

19. 2-isopropylmalate hydratase, EC 4.2.1.33
   2-Isopropylmaleate + Water <-> 3-Carboxy-3-hydroxy-4-methylpentanoate  (cytosol)
   Genes: g.25121.CDS.2725 or g.25121.CDS.2492 or (g.25121.CDS.2492 and g.25121.CDS.2725)

20. ketol-acid reductoisomerase (2,3-dihydroxy-3-methylbutanoate), EC 1.1.1.383, 1.1.1.86
   (R)-2,3-Dihydroxy-3-methylbutanoate + Nicotinamide adenine dinucleotide phosphate <-> (S)-2-Acetolactate + proton + Nicotinamide adenine dinucleotide phosphate - reduced  (cytosol)
   Genes: 1171373.8.peg.2040

21. 2-Acetolactate pyruvate-lyase (carboxylating), EC 2.2.1.6
   (S)-2-Acetolactate + Thiamine diphosphate <-> Hydroxy ethyl Thiamin diphosphate + pyruvate  (cytosol)
   Genes: 1171373.8.peg.2041 or 1171373.8.peg.2042

22. (S)-2-Aceto-2-hydroxybutanoate pyruvate-lyase (carboxylating)
   2-Oxobutanoate + Hydroxy ethyl Thiamin diphosphate <-> (S)-2-Aceto-2-hydroxybutanoate + Thiamine diphosphate  (cytosol)
   Genes: 1171373.8.peg.2041 or 1171373.8.peg.2042

23. (S)-2-Aceto-2-hydroxybutanoate isomerase
   (S)-2-Aceto-2-hydroxybutanoate <-> (R)-3-Hydroxy-3-methyl-2-oxopentanoate  (cytosol)
   Genes: g.25121.CDS.2833 or g.25121.CDS.2833

24. (R)-2,3-Dihydroxy-3-methylpentanoate:NADP+ oxidoreductase
   (R)-2,3-Dihydroxy-3-methylpentanoate + Nicotinamide adenine dinucleotide phosphate <-> (R)-3-Hydroxy-3-methyl-2-oxopentanoate + proton + Nicotinamide adenine dinucleotide phosphate - reduced  (cytosol)
   Genes: g.25121.CDS.2833 or g.25121.CDS.2833

25. ketol-acid reductoisomerase (2-Acetolactate), EC 1.1.1.86
   (S)-2-Aceto-2-hydroxybutanoate + proton + Nicotinamide adenine dinucleotide phosphate - reduced <-> (R)-2,3-Dihydroxy-3-methylpentanoate + Nicotinamide adenine dinucleotide phosphate  (cytosol)
   Genes: 1171373.8.peg.2040

26. Dihydroxy-acid dehydratase (2,3-dihydroxy-3-methylpentanoate), EC 4.2.1.9
   (R)-2,3-Dihydroxy-3-methylpentanoate -> 3-methyl-2-oxopentanoate + Water  (cytosol)
   Genes: 1171373.8.peg.2737

27. pyruvatethiamin diphosphate acetaldehydetransferase
   proton + pyruvate + Thiamine diphosphate -> carbon dioxide + Hydroxy ethyl Thiamin diphosphate  (cytosol)
   Genes: 1171373.8.peg.2041 or 1171373.8.peg.2042

28. Lipoamide synthase
   S-Acetyldihydrolipoamide + Thiamine diphosphate -> Hydroxy ethyl Thiamin diphosphate + lipoamide  (cytosol)
   Genes: g.25121.CDS.1181 or (g.25121.CDS.3086 and g.25121.CDS.3291)

29. (S)-2-Acetolactate isomerase
   (S)-2-Acetolactate <-> 2-Oxo-3-hydroxyisovalerate  (cytosol)
   Genes: g.25121.CDS.2833

30. ketol-acid reductoisomerase (2,3-dihydroxy-3-methylbutanoate)
   (R)-2,3-Dihydroxy-3-methylbutanoate + Nicotinamide adenine dinucleotide phosphate <-> 2-Oxo-3-hydroxyisovalerate + proton + Nicotinamide adenine dinucleotide phosphate - reduced  (cytosol)
   Genes: 1171373.8.peg.2040

31. Leucine oxidation by gut bacteria
   2 Water + 3 L-leucine -> carbon dioxide + 2 Isocaproate + Isovalerate, 3-Methylbutanoate + 3 Ammonium  (cytosol)

32. Methylmalonyl Coenzyme A Decarboxylase, EC 4.1.1.41, 4.1.1.9
   proton + (S)-methylmalonyl-CoA(5-) -> carbon dioxide + Propanoyl-CoA  (cytosol)

33. methylmalonate-semialdehyde dehydrogenase (propanol), EC 1.2.1.87
   Coenzyme A + Nicotinamide adenine dinucleotide + Propanal -> proton + Nicotinamide adenine dinucleotide - reduced + Propanoyl-CoA  (cytosol)
   Genes: g.25121.CDS.2891

34. methylmalonate-semialdehyde dehydrogenase (malonic semialdehyde), EC 1.2.1, 1.2.1.18, 1.2.1.27
   Coenzyme A + 3-oxopropanoate + Nicotinamide adenine dinucleotide -> Acetyl-CoA + carbon dioxide + Nicotinamide adenine dinucleotide - reduced  (cytosol)
   Genes: g.25121.CDS.929 or g.25121.CDS.3225

Genes: g.25121.CDS.2833, g.25121.CDS.1066, g.25121.CDS.2799, 1171373.8.peg.1429, 1171373.8.peg.2041, 1171373.8.peg.2042, g.25121.CDS.920, 1171373.8.peg.2034, 1171373.8.peg.2737, g.25121.CDS.26, 1171373.8.peg.2035, 1171373.8.peg.2036, 1171373.8.peg.2028, 1171373.8.peg.2029, g.25121.CDS.2725, g.25121.CDS.2492, 1171373.8.peg.2040, g.25121.CDS.1181, g.25121.CDS.3086, g.25121.CDS.3291, g.25121.CDS.929, g.25121.CDS.3225, g.25121.CDS.2891, g.25121.CDS.2553